Pathway: Biosynthesis of secondary metabolites - Caulobacter sp. NIBR1757 (part 1 of 2)
KEGG pathway caub01110
Organism: Caulobacter sp. NIBR1757 (Prokaryotes > Bacteria > Alphaproteobacteria > Caulobacter)
Genes are placed on KEGG's reference pathway by orthology. The organism may not use every step.
Only part of this genome's gene assignments is listed here.
Class: Pathway map

Valine/isoleucine biosynthesis, pyruvate => valine / 2-oxobutanoate => isoleucine (module M00019, complete in this genome):
1. Pyruvate <=> (S)-2-Acetolactate. (S)-2-Acetolactate + CO2 <=> 2 Pyruvate (R00226, EC 2.2.1.6). Catalysed by acetolactate synthase I/II/III large subunit: ilvI (AMEJIAPC_01320), ilvX (AMEJIAPC_03546); acetolactate synthase I/III small subunit: ilvH (AMEJIAPC_01317).
2. (S)-2-Acetolactate <=> 3-Hydroxy-3-methyl-2-oxobutanoic acid (R05071, EC 1.1.1.86). Catalysed by ketol-acid reductoisomerase: ilvC (AMEJIAPC_01295).
3. 3-Hydroxy-3-methyl-2-oxobutanoic acid <=> (R)-2,3-Dihydroxy-3-methylbutanoate. (R)-2,3-Dihydroxy-3-methylbutanoate + NADP+ <=> 3-Hydroxy-3-methyl-2-oxobutanoic acid + NADPH + H+ (R04440, EC 1.1.1.86). Catalysed by ketol-acid reductoisomerase: ilvC.
Alternative to steps 2-3: (S)-2-Acetolactate => (R)-2,3-Dihydroxy-3-methylbutanoate. (R)-2,3-Dihydroxy-3-methylbutanoate + NADP+ <=> (S)-2-Acetolactate + NADPH + H+ (R04439, EC 1.1.1.86). Catalysed by ketol-acid reductoisomerase: ilvC.
4. (R)-2,3-Dihydroxy-3-methylbutanoate <=> 3-Methyl-2-oxobutanoic acid. (R)-2,3-Dihydroxy-3-methylbutanoate <=> 3-Methyl-2-oxobutanoic acid + H2O (R04441, EC 4.2.1.9). Catalysed by dihydroxy-acid dehydratase: ilvD (AMEJIAPC_02851).
5. 3-Methyl-2-oxobutanoic acid <=> L-Valine. L-Valine + 2-Oxoglutarate <=> 3-Methyl-2-oxobutanoic acid + L-Glutamate (R01214, EC 2.6.1.42). Catalysed by branched-chain amino acid aminotransferase: ilvE_1 (AMEJIAPC_00385), ilvE_2 (AMEJIAPC_03155).
6. New starting compound: 2-Oxobutanoate <=> (S)-2-Aceto-2-hydroxybutanoate. Pyruvate + 2-Oxobutanoate <=> (S)-2-Aceto-2-hydroxybutanoate + CO2 (R08648, EC 2.2.1.6). Catalysed by acetolactate synthase I/II/III large subunit: ilvI, ilvX; acetolactate synthase I/III small subunit: ilvH.
7. (S)-2-Aceto-2-hydroxybutanoate <=> (R)-3-Hydroxy-3-methyl-2-oxopentanoate (R05069, EC 1.1.1.86). Catalysed by ketol-acid reductoisomerase: ilvC.
8. (R)-3-Hydroxy-3-methyl-2-oxopentanoate <=> (R)-2,3-Dihydroxy-3-methylpentanoate. (R)-2,3-Dihydroxy-3-methylpentanoate + NADP+ <=> (R)-3-Hydroxy-3-methyl-2-oxopentanoate + NADPH + H+ (R05068, EC 1.1.1.86). Catalysed by ketol-acid reductoisomerase: ilvC.
9. (R)-2,3-Dihydroxy-3-methylpentanoate <=> (S)-3-Methyl-2-oxopentanoic acid. (R)-2,3-Dihydroxy-3-methylpentanoate <=> (S)-3-Methyl-2-oxopentanoic acid + H2O (R05070, EC 4.2.1.9). Catalysed by dihydroxy-acid dehydratase: ilvD.
10. (S)-3-Methyl-2-oxopentanoic acid <=> L-Isoleucine. L-Isoleucine + 2-Oxoglutarate <=> (S)-3-Methyl-2-oxopentanoic acid + L-Glutamate (R02199, EC 2.6.1.42). Catalysed by branched-chain amino acid aminotransferase: ilvE_1, ilvE_2.

Shikimate pathway, phosphoenolpyruvate + erythrose-4P => chorismate (module M00022, complete in this genome):
1. Phosphoenolpyruvate + D-Erythrose 4-phosphate <=> 2-Dehydro-3-deoxy-D-arabino-heptonate 7-phosphate. Phosphoenolpyruvate + D-Erythrose 4-phosphate + H2O <=> 2-Dehydro-3-deoxy-D-arabino-heptonate 7-phosphate + Orthophosphate (R01826, EC 2.5.1.54). Catalysed by 3-deoxy-7-phosphoheptulonate synthase: aroH (AMEJIAPC_02648).
2. 2-Dehydro-3-deoxy-D-arabino-heptonate 7-phosphate <=> 3-Dehydroquinate. 2-Dehydro-3-deoxy-D-arabino-heptonate 7-phosphate <=> 3-Dehydroquinate + Orthophosphate (R03083, EC 4.2.3.4). Catalysed by 3-dehydroquinate synthase: aroB (AMEJIAPC_03363).
3. 3-Dehydroquinate <=> 3-Dehydroshikimate. 3-Dehydroquinate <=> 3-Dehydroshikimate + H2O (R03084, EC 4.2.1.10). Catalysed by 3-dehydroquinate dehydratase II: aroQ (AMEJIAPC_02134).
4. 3-Dehydroshikimate <=> Shikimate. Shikimate + NADP+ <=> 3-Dehydroshikimate + NADPH + H+ (R02413, EC 1.1.1.25). Catalysed by shikimate dehydrogenase: aroE (AMEJIAPC_00074).
5. Shikimate <=> Shikimate 3-phosphate. ATP + Shikimate <=> ADP + Shikimate 3-phosphate (R02412, EC 2.7.1.71). Catalysed by shikimate kinase: aroK (AMEJIAPC_03362).
6. Shikimate 3-phosphate <=> 5-O-(1-Carboxyvinyl)-3-phosphoshikimate. Phosphoenolpyruvate + Shikimate 3-phosphate <=> Orthophosphate + 5-O-(1-Carboxyvinyl)-3-phosphoshikimate (R03460, EC 2.5.1.19). Catalysed by 3-phosphoshikimate 1-carboxyvinyltransferase: aroA (AMEJIAPC_00237).
7. 5-O-(1-Carboxyvinyl)-3-phosphoshikimate <=> Chorismate. 5-O-(1-Carboxyvinyl)-3-phosphoshikimate <=> Chorismate + Orthophosphate (R01714, EC 4.2.3.5). Catalysed by chorismate synthase: aroC (AMEJIAPC_03214).

Glyoxylate cycle (module M00012, complete in this genome):
1. Acetyl-CoA + Oxaloacetate <=> Citrate. Citrate + CoA <=> Acetyl-CoA + H2O + Oxaloacetate (R00351, EC 2.3.3.1). Catalysed by citrate synthase: gltA (AMEJIAPC_01691), AMEJIAPC_04139.
2. Citrate <=> cis-Aconitate. Citrate <=> cis-Aconitate + H2O (R01325, EC 4.2.1.3). Catalysed by aconitate hydratase A / 2-methylisocitrate dehydratase: acnA (AMEJIAPC_00296).
3. cis-Aconitate <=> Isocitrate. Isocitrate <=> cis-Aconitate + H2O (R01900, EC 4.2.1.3). Catalysed by aconitate hydratase A / 2-methylisocitrate dehydratase: acnA.
4. Isocitrate <=> Glyoxylate. Isocitrate <=> Succinate + Glyoxylate (R00479, EC 4.1.3.1). Catalysed by isocitrate/methylisocitrate lyase: aceA (AMEJIAPC_00431).
5. Acetyl-CoA + Glyoxylate <=> (S)-Malate. (S)-Malate + CoA <=> Acetyl-CoA + H2O + Glyoxylate (R00472, EC 2.3.3.9). Catalysed by malate synthase: aceB (AMEJIAPC_00433), glcB (AMEJIAPC_02037).
6. (S)-Malate <=> Oxaloacetate. (S)-Malate + NAD+ <=> Oxaloacetate + NADH + H+ (R00342, EC 1.1.1.37). Catalysed by malate dehydrogenase: mdh (AMEJIAPC_00222).

Threonine biosynthesis, aspartate => homoserine => threonine (module M00018, complete in this genome):
1. L-Aspartate <=> 4-Phospho-L-aspartate. ATP + L-Aspartate <=> ADP + 4-Phospho-L-aspartate (R00480, EC 2.7.2.4). Catalysed by aspartate kinase: lysC (AMEJIAPC_03449).
2. 4-Phospho-L-aspartate <=> L-Aspartate 4-semialdehyde. L-Aspartate 4-semialdehyde + Orthophosphate + NADP+ <=> 4-Phospho-L-aspartate + NADPH + H+ (R02291, EC 1.2.1.11). Catalysed by aspartate-semialdehyde dehydrogenase: asd2 (AMEJIAPC_01366).
3. L-Aspartate 4-semialdehyde <=> L-Homoserine. L-Homoserine + NAD+ <=> L-Aspartate 4-semialdehyde + NADH + H+ (R01773, EC 1.1.1.3). Catalysed by homoserine dehydrogenase: hom (AMEJIAPC_01761). Alternatively: L-Homoserine + NADP+ <=> L-Aspartate 4-semialdehyde + NADPH + H+ (R01775, EC 1.1.1.3). Catalysed by homoserine dehydrogenase: hom.
4. L-Homoserine <=> O-Phospho-L-homoserine. ATP + L-Homoserine <=> ADP + O-Phospho-L-homoserine (R01771, EC 2.7.1.39). Catalysed by homoserine kinase type II: thrB (AMEJIAPC_03918).
5. O-Phospho-L-homoserine <=> L-Threonine. O-Phospho-L-homoserine + H2O <=> L-Threonine + Orthophosphate (R01466, EC 4.2.3.1). Catalysed by threonine synthase: thrC (AMEJIAPC_00827).

Tryptophan biosynthesis, chorismate => tryptophan (module M00023, complete in this genome):
1. Chorismate <=> Anthranilate. Chorismate + Ammonia <=> Anthranilate + Pyruvate + H2O (R00985, EC 4.1.3.27). Catalysed by anthranilate synthase component I: trpE (AMEJIAPC_02326); anthranilate synthase component II: trpG (AMEJIAPC_01698). Alternatively: Chorismate + L-Glutamine <=> Anthranilate + Pyruvate + L-Glutamate (R00986, EC 4.1.3.27). Catalysed by anthranilate synthase component I: trpE; anthranilate synthase component II: trpG.
2. Anthranilate <=> N-(5-Phospho-D-ribosyl)anthranilate. Reaction R01073.
3. N-(5-Phospho-D-ribosyl)anthranilate <=> 1-(2-Carboxyphenylamino)-1-deoxy-D-ribulose 5-phosphate (R03509, EC 5.3.1.24). Catalysed by phosphoribosylanthranilate isomerase: trpF (AMEJIAPC_00243).
4. 1-(2-Carboxyphenylamino)-1-deoxy-D-ribulose 5-phosphate <=> Indoleglycerol phosphate. 1-(2-Carboxyphenylamino)-1-deoxy-D-ribulose 5-phosphate <=> Indoleglycerol phosphate + CO2 + H2O (R03508, EC 4.1.1.48). Catalysed by indole-3-glycerol phosphate synthase: trpC (AMEJIAPC_01696).
5. Indoleglycerol phosphate <=> L-Tryptophan. L-Serine + Indoleglycerol phosphate <=> L-Tryptophan + D-Glyceraldehyde 3-phosphate + H2O (R02722, EC 4.2.1.20). Catalysed by tryptophan synthase alpha chain: trpA (AMEJIAPC_00245).

Leucine biosynthesis, 2-oxoisovalerate => 2-oxoisocaproate (module M00432, complete in this genome):
1. 3-Methyl-2-oxobutanoic acid + Acetyl-CoA <=> alpha-Isopropylmalate. alpha-Isopropylmalate + CoA <=> Acetyl-CoA + 3-Methyl-2-oxobutanoic acid + H2O (R01213, EC 2.3.3.13). Catalysed by 2-isopropylmalate synthase: leuA (AMEJIAPC_02186).
2. alpha-Isopropylmalate <=> (2R,3S)-3-Isopropylmalate. alpha-Isopropylmalate <=> 2-Isopropylmaleate + H2O (R03968, EC 4.2.1.33). Catalysed by 3-isopropylmalate/(R)-2-methylmalate dehydratase large subunit: leuC (AMEJIAPC_01380); 3-isopropylmalate/(R)-2-methylmalate dehydratase small subunit: leuD1 (AMEJIAPC_01376). Then: (2R,3S)-3-Isopropylmalate <=> 2-Isopropylmaleate + H2O (R04001, EC 4.2.1.33). Catalysed by 3-isopropylmalate/(R)-2-methylmalate dehydratase large subunit: leuC; 3-isopropylmalate/(R)-2-methylmalate dehydratase small subunit: leuD1.
3. (2R,3S)-3-Isopropylmalate => 4-Methyl-2-oxopentanoate. (2R,3S)-3-Isopropylmalate + NAD+ <=> (2S)-2-Isopropyl-3-oxosuccinate + NADH + H+ (R04426, EC 1.1.1.85). Catalysed by 3-isopropylmalate dehydrogenase: leuB (AMEJIAPC_01374). Then: 4-Methyl-2-oxopentanoate + CO2 <=> (2S)-2-Isopropyl-3-oxosuccinate (R01652). Non-enzymatic.

Cysteine biosynthesis, serine => cysteine (module M00021, complete in this genome):
1. L-Serine <=> O-Acetyl-L-serine. L-Serine + Acetyl-CoA <=> O-Acetyl-L-serine + CoA (R00586, EC 2.3.1.30). Catalysed by serine O-acetyltransferase: cysE_1 (AMEJIAPC_00648), cysE_2 (AMEJIAPC_02047).
2. O-Acetyl-L-serine + Hydrogen sulfide <=> L-Cysteine. O-Acetyl-L-serine + Hydrogen sulfide <=> L-Cysteine + Acetate (R00897, EC 2.5.1.47). Catalysed by cysteine synthase: cysK (AMEJIAPC_01783), cysK1 (AMEJIAPC_04221).

Zeaxanthin biosynthesis, lycopene => beta-carotene => zeaxanthin (module M01045, complete in this genome):
1. Lycopene <=> gamma-Carotene (R05341, EC 5.5.1.19). Catalysed by lycopene beta-cyclase: crtY (AMEJIAPC_01531).
2. gamma-Carotene <=> beta-Carotene (R03824, EC 5.5.1.19). Catalysed by lycopene beta-cyclase: crtY.
3. beta-Carotene <=> beta-Cryptoxanthin. Reaction R07558.
4. beta-Cryptoxanthin <=> Zeaxanthin. Reaction R07559.

Histidine biosynthesis, PRPP => histidine (module M00026, partly present):
1. 5-Phospho-alpha-D-ribose 1-diphosphate <=> 1-(5-Phospho-D-ribosyl)-ATP. 1-(5-Phospho-D-ribosyl)-ATP + Diphosphate <=> ATP + 5-Phospho-alpha-D-ribose 1-diphosphate (R01071, EC 2.4.2.17). Catalysed by ATP phosphoribosyltransferase: hisG (AMEJIAPC_00720); ATP phosphoribosyltransferase regulatory subunit: hisZ (AMEJIAPC_00719).
2. 1-(5-Phospho-D-ribosyl)-ATP <=> Phosphoribosyl-AMP. 1-(5-Phospho-D-ribosyl)-ATP + H2O <=> Phosphoribosyl-AMP + Diphosphate (R04035, EC 3.6.1.31). Catalysed by phosphoribosyl-ATP pyrophosphohydrolase: hisE (AMEJIAPC_00149).
3. Phosphoribosyl-AMP <=> 5-(5-Phospho-D-ribosylaminoformimino)-1-(5-phosphoribosyl)-imidazole-4-carboxamide. Phosphoribosyl-AMP + H2O <=> 5-(5-Phospho-D-ribosylaminoformimino)-1-(5-phosphoribosyl)-imidazole-4-carboxamide (R04037, EC 3.5.4.19). Catalysed by phosphoribosyl-AMP cyclohydrolase: hisI (AMEJIAPC_03467).
4. 5-(5-Phospho-D-ribosylaminoformimino)-1-(5-phosphoribosyl)-imidazole-4-carboxamide <=> N-(5'-Phospho-D-1'-ribulosylformimino)-5-amino-1-(5''-phospho-D-ribosyl)-4-imidazolecarboxamide (R04640, EC 5.3.1.16). Catalysed by phosphoribosylformimino-5-aminoimidazole carboxamide ribotide isomerase: hisA (AMEJIAPC_00147).
5. N-(5'-Phospho-D-1'-ribulosylformimino)-5-amino-1-(5''-phospho-D-ribosyl)-4-imidazolecarboxamide <=> D-erythro-1-(Imidazol-4-yl)glycerol 3-phosphate. N-(5'-Phospho-D-1'-ribulosylformimino)-5-amino-1-(5''-phospho-D-ribosyl)-4-imidazolecarboxamide + L-Glutamine <=> D-erythro-1-(Imidazol-4-yl)glycerol 3-phosphate + 1-(5'-Phosphoribosyl)-5-amino-4-imidazolecarboxamide + L-Glutamate (R04558, EC 4.3.2.10). Catalysed by imidazole glycerol-phosphate synthase subunit HisF: hisF_1 (AMEJIAPC_00148), hisF_2 (AMEJIAPC_02984); imidazole glycerol-phosphate synthase subunit HisH: hisH_1 (AMEJIAPC_00146), hisH_2 (AMEJIAPC_02983).
6. D-erythro-1-(Imidazol-4-yl)glycerol 3-phosphate <=> 3-(Imidazol-4-yl)-2-oxopropyl phosphate. Reaction R03457.
7. 3-(Imidazol-4-yl)-2-oxopropyl phosphate <=> L-Histidinol phosphate. L-Histidinol phosphate + 2-Oxoglutarate <=> 3-(Imidazol-4-yl)-2-oxopropyl phosphate + L-Glutamate (R03243, EC 2.6.1.9). Catalysed by histidinol-phosphate aminotransferase: hisC_2 (AMEJIAPC_01888).
8. L-Histidinol phosphate <=> L-Histidinol. Reaction R03013.
9. L-Histidinol <=> L-Histidinal. L-Histidinol + NAD+ <=> L-Histidinal + NADH + H+ (R03012, EC 1.1.1.23). Catalysed by histidinol dehydrogenase: hisD (AMEJIAPC_02400).
10. L-Histidinal <=> L-Histidine. L-Histidinal + H2O + NAD+ <=> L-Histidine + NADH + H+ (R01163, EC 1.1.1.23). Catalysed by histidinol dehydrogenase: hisD.

Heme biosynthesis, plants and bacteria, glutamate => heme (module M00121, partly present):
1. L-Glutamate <=> L-Glutamyl-tRNA(Glu). tRNA(Glu) + L-Glutamate + ATP <=> L-Glutamyl-tRNA(Glu) + Diphosphate + AMP (R05578, EC 6.1.1.17). Catalysed by glutamyl-tRNA synthetase: gltX_2 (AMEJIAPC_03585).
2. L-Glutamyl-tRNA(Glu) <=> (S)-4-Amino-5-oxopentanoate. Reaction R04109.
3. (S)-4-Amino-5-oxopentanoate <=> 5-Aminolevulinate. 5-Aminolevulinate <=> (S)-4-Amino-5-oxopentanoate (R02272, EC 5.4.3.8). Catalysed by glutamate-1-semialdehyde 2,1-aminomutase: fumI (AMEJIAPC_00943).
4. 5-Aminolevulinate <=> Porphobilinogen. 2 5-Aminolevulinate <=> Porphobilinogen + 2 H2O (R00036, EC 4.2.1.24). Catalysed by porphobilinogen synthase: hemB (AMEJIAPC_01808).
5. Porphobilinogen <=> Hydroxymethylbilane. 4 Porphobilinogen + H2O <=> Hydroxymethylbilane + 4 Ammonia (R00084, EC 2.5.1.61). Catalysed by hydroxymethylbilane synthase: hemC (AMEJIAPC_00180).
6. Hydroxymethylbilane <=> Uroporphyrinogen III. Reaction R03165.
7. Uroporphyrinogen III <=> Coproporphyrinogen III. Uroporphyrinogen III <=> Coproporphyrinogen III + 4 CO2 (R03197, EC 4.1.1.37). Catalysed by uroporphyrinogen decarboxylase: hemE (AMEJIAPC_00077).
8. Coproporphyrinogen III <=> Protoporphyrinogen IX. Coproporphyrinogen III + Oxygen <=> Protoporphyrinogen IX + 2 CO2 + 2 H2O (R03220, EC 1.3.3.3). Catalysed by coproporphyrinogen III oxidase: hemF (AMEJIAPC_00957). Alternatively: Coproporphyrinogen III + 2 S-Adenosyl-L-methionine <=> Protoporphyrinogen IX + 2 CO2 + 2 L-Methionine + 2 5'-Deoxyadenosine (R06895, EC 1.3.98.3). Catalysed by oxygen-independent coproporphyrinogen III oxidase: hemN (AMEJIAPC_01241).
9. Protoporphyrinogen IX => Protoporphyrin. Reaction R03222 or R09489 or R12605.
10. Protoporphyrin <=> Heme. Protoporphyrin + Fe2+ <=> Heme + 2 H+ (R00310, EC 4.98.1.1). Catalysed by protoporphyrin/coproporphyrin ferrochelatase: hemH (AMEJIAPC_00078).

C5 isoprenoid biosynthesis, non-mevalonate pathway (module M00096, partly present):
1. D-Glyceraldehyde 3-phosphate + Pyruvate <=> 1-Deoxy-D-xylulose 5-phosphate. Pyruvate + D-Glyceraldehyde 3-phosphate <=> 1-Deoxy-D-xylulose 5-phosphate + CO2 (R05636, EC 2.2.1.7). Catalysed by 1-deoxy-D-xylulose-5-phosphate synthase: dxs_1 (AMEJIAPC_01538).
2. 1-Deoxy-D-xylulose 5-phosphate <=> 2-C-Methyl-D-erythritol 4-phosphate. 2-C-Methyl-D-erythritol 4-phosphate + NADP+ <=> 1-Deoxy-D-xylulose 5-phosphate + NADPH + H+ (R05688, EC 1.1.1.267). Catalysed by 1-deoxy-D-xylulose-5-phosphate reductoisomerase: dxr (AMEJIAPC_01681).
3. 2-C-Methyl-D-erythritol 4-phosphate <=> 4-(Cytidine 5'-diphospho)-2-C-methyl-D-erythritol. 2-C-Methyl-D-erythritol 4-phosphate + CTP <=> 4-(Cytidine 5'-diphospho)-2-C-methyl-D-erythritol + Diphosphate (R05633, EC 2.7.7.60). Catalysed by 2-C-methyl-D-erythritol 4-phosphate cytidylyltransferase / 2-C-methyl-D-erythritol 2,4-cyclodiphosphate synthase: ispDF (AMEJIAPC_02308).
4. 4-(Cytidine 5'-diphospho)-2-C-methyl-D-erythritol <=> 2-Phospho-4-(cytidine 5'-diphospho)-2-C-methyl-D-erythritol. 4-(Cytidine 5'-diphospho)-2-C-methyl-D-erythritol + ATP <=> 2-Phospho-4-(cytidine 5'-diphospho)-2-C-methyl-D-erythritol + ADP (R05634, EC 2.7.1.148). Catalysed by 4-diphosphocytidyl-2-C-methyl-D-erythritol kinase: ispE (AMEJIAPC_03039).
5. 2-Phospho-4-(cytidine 5'-diphospho)-2-C-methyl-D-erythritol <=> 2-C-Methyl-D-erythritol 2,4-cyclodiphosphate. 2-Phospho-4-(cytidine 5'-diphospho)-2-C-methyl-D-erythritol <=> 2-C-Methyl-D-erythritol 2,4-cyclodiphosphate + CMP (R05637, EC 4.6.1.12). Catalysed by 2-C-methyl-D-erythritol 4-phosphate cytidylyltransferase / 2-C-methyl-D-erythritol 2,4-cyclodiphosphate synthase: ispDF.
6. 2-C-Methyl-D-erythritol 2,4-cyclodiphosphate <=> 1-Hydroxy-2-methyl-2-butenyl 4-diphosphate. 2-C-Methyl-D-erythritol 2,4-cyclodiphosphate + 2 Reduced ferredoxin <=> 1-Hydroxy-2-methyl-2-butenyl 4-diphosphate + H2O + 2 Oxidized ferredoxin (R08689, EC 1.17.7.1). Catalysed by (E)-4-hydroxy-3-methylbut-2-enyl-diphosphate synthase: ispG (AMEJIAPC_03258). Alternatively: 1-Hydroxy-2-methyl-2-butenyl 4-diphosphate + H2O + Oxidized flavodoxin <=> 2-C-Methyl-D-erythritol 2,4-cyclodiphosphate + Reduced flavodoxin (R10859, EC 1.17.7.3). Catalysed by (E)-4-hydroxy-3-methylbut-2-enyl-diphosphate synthase: ispG.
7. 1-Hydroxy-2-methyl-2-butenyl 4-diphosphate <=> Isopentenyl diphosphate. 1-Hydroxy-2-methyl-2-butenyl 4-diphosphate + 2 Reduced ferredoxin + 2 H+ <=> Isopentenyl diphosphate + 2 Oxidized ferredoxin + H2O (R05884, EC 1.17.7.4). Catalysed by 4-hydroxy-3-methylbut-2-en-1-yl diphosphate reductase: ispH (AMEJIAPC_03926).
8. Isopentenyl diphosphate <=> Dimethylallyl diphosphate. Reaction R01123.

Lysine biosynthesis, DAP aminotransferase pathway, aspartate => lysine (module M00527, partly present):
1. L-Aspartate <=> 4-Phospho-L-aspartate. Reaction R00480 (lysC), as in step 1 of module M00018.
2. 4-Phospho-L-aspartate <=> L-Aspartate 4-semialdehyde. Reaction R02291 (asd2), as in step 2 of module M00018.
3. L-Aspartate 4-semialdehyde <=> (2S,4S)-4-Hydroxy-2,3,4,5-tetrahydrodipicolinate. L-Aspartate 4-semialdehyde + Pyruvate <=> (2S,4S)-4-Hydroxy-2,3,4,5-tetrahydrodipicolinate + H2O (R10147, EC 4.3.3.7). Catalysed by 4-hydroxy-tetrahydrodipicolinate synthase: dapA (AMEJIAPC_02571).
4. (2S,4S)-4-Hydroxy-2,3,4,5-tetrahydrodipicolinate <=> 2,3,4,5-Tetrahydrodipicolinate. 2,3,4,5-Tetrahydrodipicolinate + NAD+ + H2O <=> (2S,4S)-4-Hydroxy-2,3,4,5-tetrahydrodipicolinate + NADH + H+ (R04198, EC 1.17.1.8). Catalysed by 4-hydroxy-tetrahydrodipicolinate reductase: dapB (AMEJIAPC_00343). Alternatively: 2,3,4,5-Tetrahydrodipicolinate + NADP+ + H2O <=> (2S,4S)-4-Hydroxy-2,3,4,5-tetrahydrodipicolinate + NADPH + H+ (R04199, EC 1.17.1.8). Catalysed by 4-hydroxy-tetrahydrodipicolinate reductase: dapB.
5. 2,3,4,5-Tetrahydrodipicolinate <=> LL-2,6-Diaminoheptanedioate. Reaction R07613.
6. LL-2,6-Diaminoheptanedioate <=> meso-2,6-Diaminoheptanedioate (R02735, EC 5.1.1.7). Catalysed by diaminopimelate epimerase: dapF (AMEJIAPC_01414).
7. meso-2,6-Diaminoheptanedioate <=> L-Lysine. meso-2,6-Diaminoheptanedioate <=> L-Lysine + CO2 (R00451, EC 4.1.1.20). Catalysed by diaminopimelate decarboxylase: lysA (AMEJIAPC_01905).

Riboflavin biosynthesis, plants and bacteria, GTP => riboflavin/FMN/FAD (module M00125, partly present):
1. GTP <=> 2,5-Diamino-6-(5-phospho-D-ribosylamino)pyrimidin-4(3H)-one. GTP + 4 H2O <=> Formate + 2,5-Diamino-6-(5-phospho-D-ribosylamino)pyrimidin-4(3H)-one + 2 Orthophosphate (R00425, EC 3.5.4.25). Catalysed by 3,4-dihydroxy 2-butanone 4-phosphate synthase / GTP cyclohydrolase II: ribBA (AMEJIAPC_01822).
2. 2,5-Diamino-6-(5-phospho-D-ribosylamino)pyrimidin-4(3H)-one <=> 5-Amino-6-(5'-phosphoribosylamino)uracil. 2,5-Diamino-6-(5-phospho-D-ribosylamino)pyrimidin-4(3H)-one + H2O <=> 5-Amino-6-(5'-phosphoribosylamino)uracil + Ammonia (R03459, EC 3.5.4.26). Catalysed by diaminohydroxyphosphoribosylaminopyrimidine deaminase / 5-amino-6-(5-phosphoribosylamino)uracil reductase: ribD_1 (AMEJIAPC_01820).
3. 5-Amino-6-(5'-phosphoribosylamino)uracil <=> 5-Amino-6-(5'-phospho-D-ribitylamino)uracil. 5-Amino-6-(5'-phospho-D-ribitylamino)uracil + NADP+ <=> 5-Amino-6-(5'-phosphoribosylamino)uracil + NADPH + H+ (R03458, EC 1.1.1.193). Catalysed by diaminohydroxyphosphoribosylaminopyrimidine deaminase / 5-amino-6-(5-phosphoribosylamino)uracil reductase: ribD_1.
4. 5-Amino-6-(5'-phospho-D-ribitylamino)uracil <=> 5-Amino-6-(1-D-ribitylamino)uracil. Reaction R07280.
5. New starting compound: D-Ribulose 5-phosphate <=> L-3,4-Dihydroxybutan-2-one 4-phosphate. D-Ribulose 5-phosphate <=> L-3,4-Dihydroxybutan-2-one 4-phosphate + Formate (R07281, EC 4.1.99.12). Catalysed by 3,4-dihydroxy 2-butanone 4-phosphate synthase / GTP cyclohydrolase II: ribBA.
6. 5-Amino-6-(1-D-ribitylamino)uracil + L-3,4-Dihydroxybutan-2-one 4-phosphate <=> 6,7-Dimethyl-8-(D-ribityl)lumazine. 5-Amino-6-(1-D-ribitylamino)uracil + L-3,4-Dihydroxybutan-2-one 4-phosphate <=> 6,7-Dimethyl-8-(D-ribityl)lumazine + 2 H2O + Orthophosphate (R04457, EC 2.5.1.78). Catalysed by 6,7-dimethyl-8-ribityllumazine synthase: ribH1 (AMEJIAPC_01823).
7. 6,7-Dimethyl-8-(D-ribityl)lumazine <=> Riboflavin. 2 6,7-Dimethyl-8-(D-ribityl)lumazine <=> Riboflavin + 5-Amino-6-(1-D-ribitylamino)uracil (R00066, EC 2.5.1.9). Catalysed by riboflavin synthase: ribE (AMEJIAPC_01821).
8. Riboflavin <=> FMN. Reaction R00549.
9. FMN <=> FAD. Reaction R00161.

Ubiquinone biosynthesis, prokaryotes, chorismate (+ polyprenyl-PP) => ubiquinol (module M00117, partly present):
1. Chorismate <=> 4-Hydroxybenzoate. Reaction R01302.
2. 4-Hydroxybenzoate + all-trans-Polyprenyl diphosphate <=> 4-Hydroxy-3-polyprenylbenzoate. all-trans-Polyprenyl diphosphate + 4-Hydroxybenzoate <=> 4-Hydroxy-3-polyprenylbenzoate + Diphosphate (R05000, EC 2.5.1.39). Catalysed by 4-hydroxybenzoate polyprenyltransferase: ubiA (AMEJIAPC_00802).
3. 4-Hydroxy-3-polyprenylbenzoate <=> 2-Polyprenylphenol. 2-Polyprenylphenol + CO2 <=> 4-Hydroxy-3-polyprenylbenzoate (R04985, EC 4.1.1.98). Catalysed by 4-hydroxy-3-polyprenylbenzoate decarboxylase: ubiD (AMEJIAPC_00783); flavin prenyltransferase: ubiX (AMEJIAPC_00924).
4. 2-Polyprenylphenol <=> 2-Polyprenyl-6-hydroxyphenol. Reaction R08768.
5. 2-Polyprenyl-6-hydroxyphenol <=> 2-Polyprenyl-6-methoxyphenol. 2-Polyprenyl-6-hydroxyphenol + S-Adenosyl-L-methionine <=> 2-Polyprenyl-6-methoxyphenol + S-Adenosyl-L-homocysteine (R08769, EC 2.1.1.222). Catalysed by 2-polyprenyl-6-hydroxyphenyl methylase / 3-demethylubiquinone-9 3-methyltransferase: ubiG (AMEJIAPC_03450).
6. 2-Polyprenyl-6-methoxyphenol <=> 2-Methoxy-6-all-trans-polyprenyl-1,4-benzoquinol. 2-Polyprenyl-6-methoxyphenol + Oxygen <=> 2-Methoxy-6-all-trans-polyprenyl-1,4-benzoquinol + H2O (R12658, EC 1.14.13.-). Catalysed by 2-octaprenyl-6-methoxyphenol hydroxylase: ubiL (AMEJIAPC_00193).
7. 2-Methoxy-6-all-trans-polyprenyl-1,4-benzoquinol <=> 5-Methoxy-2-methyl-3-(all-trans-polyprenyl)benzene-1,4-diol. S-Adenosyl-L-methionine + 2-Methoxy-6-all-trans-polyprenyl-1,4-benzoquinol <=> S-Adenosyl-L-homocysteine + 5-Methoxy-2-methyl-3-(all-trans-polyprenyl)benzene-1,4-diol (R09737, EC 2.1.1.201). Catalysed by demethylmenaquinone methyltransferase / 2-methoxy-6-polyprenyl-1,4-benzoquinol methylase: ubiE (AMEJIAPC_04237).
8. 5-Methoxy-2-methyl-3-(all-trans-polyprenyl)benzene-1,4-diol <=> 3-Demethylubiquinol. Reaction R12067.
9. 3-Demethylubiquinol <=> Ubiquinol. S-Adenosyl-L-methionine + 3-Demethylubiquinol <=> S-Adenosyl-L-homocysteine + Ubiquinol (R12657, EC 2.1.1.64). Catalysed by 2-polyprenyl-6-hydroxyphenyl methylase / 3-demethylubiquinone-9 3-methyltransferase: ubiG.

Siroheme biosynthesis, glutamyl-tRNA => siroheme (module M00846, partly present):
1. L-Glutamyl-tRNA(Glu) <=> (S)-4-Amino-5-oxopentanoate. Reaction R04109.
2. (S)-4-Amino-5-oxopentanoate <=> 5-Aminolevulinate. Reaction R02272 (fumI), as in step 3 of module M00121.
3. 5-Aminolevulinate <=> Porphobilinogen. Reaction R00036 (hemB), as in step 4 of module M00121.
4. Porphobilinogen <=> Hydroxymethylbilane. Reaction R00084 (hemC), as in step 5 of module M00121.
5. Hydroxymethylbilane <=> Uroporphyrinogen III. Reaction R03165.
6. Uroporphyrinogen III <=> Precorrin 2. 2 S-Adenosyl-L-methionine + Uroporphyrinogen III <=> 2 S-Adenosyl-L-homocysteine + Precorrin 2 (R03194, EC 2.1.1.107). Catalysed by uroporphyrin-III C-methyltransferase: cysG_1 (AMEJIAPC_02939).
7. Precorrin 2 <=> Sirohydrochlorin. Precorrin 2 + NAD+ <=> Sirohydrochlorin + NADH + H+ (R03947, EC 1.3.1.76). Catalysed by precorrin-2 dehydrogenase: cysG_2 (AMEJIAPC_04206).
8. Sirohydrochlorin <=> Siroheme. Reaction R02864.

Ornithine-ammonia cycle (module M00978, partly present):
1. Ammonia <=> L-Glutamine. ATP + L-Glutamate + Ammonia <=> ADP + Orthophosphate + L-Glutamine (R00253, EC 6.3.1.2). Catalysed by glutamine synthetase: glnA (AMEJIAPC_02444).
2. L-Glutamine <=> Carbamoyl phosphate. 2 ATP + L-Glutamine + HCO3- + H2O <=> 2 ADP + Orthophosphate + L-Glutamate + Carbamoyl phosphate (R00575, EC 6.3.5.5). Catalysed by carbamoyl-phosphate synthase large subunit: carB (AMEJIAPC_01115); carbamoyl-phosphate synthase small subunit: carA (AMEJIAPC_01122).
3. Carbamoyl phosphate <=> L-Citrulline. Carbamoyl phosphate + L-Ornithine <=> Orthophosphate + L-Citrulline (R01398, EC 2.1.3.3). Catalysed by ornithine carbamoyltransferase: argF (AMEJIAPC_01348).
4. L-Citrulline <=> N-(L-Arginino)succinate. ATP + L-Citrulline + L-Aspartate <=> AMP + Diphosphate + N-(L-Arginino)succinate (R01954, EC 6.3.4.5). Catalysed by argininosuccinate synthase: argG (AMEJIAPC_00095).
5. N-(L-Arginino)succinate <=> L-Arginine. N-(L-Arginino)succinate <=> Fumarate + L-Arginine (R01086, EC 4.3.2.1). Catalysed by argininosuccinate lyase: argH (AMEJIAPC_01907).
6. L-Arginine <=> CO2 + Ammonia. Reaction R13308.

Pantothenate biosynthesis, valine/L-aspartate => pantothenate (module M00119, partly present):
1. L-Valine <=> 3-Methyl-2-oxobutanoic acid. Reaction R01214 (ilvE_1, ilvE_2), as in step 5 of module M00019.
2. 3-Methyl-2-oxobutanoic acid <=> 2-Dehydropantoate. 5,10-Methylenetetrahydrofolate + 3-Methyl-2-oxobutanoic acid + H2O <=> Tetrahydrofolate + 2-Dehydropantoate (R01226, EC 2.1.2.11). Catalysed by 3-methyl-2-oxobutanoate hydroxymethyltransferase: panB (AMEJIAPC_02830).
3. 2-Dehydropantoate <=> (R)-Pantoate. Reaction R02472.
4. New starting compound: L-Aspartate <=> beta-Alanine. L-Aspartate <=> beta-Alanine + CO2 (R00489, EC 4.1.1.11). Catalysed by aspartate 1-decarboxylase: panD (AMEJIAPC_01205).
5. (R)-Pantoate + beta-Alanine <=> Pantothenate. ATP + (R)-Pantoate + beta-Alanine <=> AMP + Diphosphate + Pantothenate (R02473, EC 6.3.2.1). Catalysed by pantoate--beta-alanine ligase: panC (AMEJIAPC_02230).

C10-C20 isoprenoid biosynthesis, bacteria (module M00364, partly present):
1. Dimethylallyl diphosphate + Isopentenyl diphosphate <=> Geranyl diphosphate. Dimethylallyl diphosphate + Isopentenyl diphosphate <=> Diphosphate + Geranyl diphosphate (R01658, EC 2.5.1.1). Catalysed by farnesyl diphosphate synthase: AMEJIAPC_01536.
2. Geranyl diphosphate + Isopentenyl diphosphate <=> trans,trans-Farnesyl diphosphate. Geranyl diphosphate + Isopentenyl diphosphate <=> Diphosphate + trans,trans-Farnesyl diphosphate (R02003, EC 2.5.1.10). Catalysed by farnesyl diphosphate synthase: AMEJIAPC_01536.
3. trans,trans-Farnesyl diphosphate + Isopentenyl diphosphate <=> Geranylgeranyl diphosphate. Reaction R02061.

Further reactions:
3-Oxo-OPC8-CoA <=> OPC6-CoA. OPC6-CoA + Acetyl-CoA <=> CoA + 3-Oxo-OPC8-CoA (R07891, EC 2.3.1.16). Catalysed by acetyl-CoA acyltransferase: fadA_1 (AMEJIAPC_00153), fadA5 (AMEJIAPC_01272), fadA_2 (AMEJIAPC_02689), fadA_3 (AMEJIAPC_03661).
3-Oxo-OPC6-CoA <=> OPC4-CoA. OPC4-CoA + Acetyl-CoA <=> CoA + 3-Oxo-OPC6-CoA (R07895, EC 2.3.1.16). Catalysed by acetyl-CoA acyltransferase: fadA_1, fadA5, fadA_2, fadA_3.
3-Oxo-OPC4-CoA <=> (+)-7-Isojasmonic acid CoA. (+)-7-Isojasmonic acid CoA + Acetyl-CoA <=> CoA + 3-Oxo-OPC4-CoA (R07899, EC 2.3.1.16). Catalysed by acetyl-CoA acyltransferase: fadA_1, fadA5, fadA_2, fadA_3.
15-cis-Phytoene <=> all-trans-Phytofluene. 15-cis-Phytoene + Acceptor <=> all-trans-Phytofluene + Reduced acceptor (R09692, EC 1.3.99.28, 1.3.99.29, 1.3.99.31). Catalysed by phytoene desaturase: crtI (AMEJIAPC_01530).
all-trans-Phytofluene <=> all-trans-zeta-Carotene. all-trans-Phytofluene + Acceptor <=> all-trans-zeta-Carotene + Reduced acceptor (R04787, EC 1.3.99.28, 1.3.99.29, 1.3.99.31). Catalysed by phytoene desaturase: crtI.
all-trans-zeta-Carotene <=> all-trans-Neurosporene. all-trans-zeta-Carotene + Reduced acceptor + Oxygen <=> all-trans-Neurosporene + 2 H2O + Acceptor (R04798, EC 1.3.99.26, 1.3.99.28, 1.3.99.31). Catalysed by phytoene desaturase: crtI.
all-trans-Neurosporene <=> Lycopene. all-trans-Neurosporene + Reduced acceptor + Oxygen <=> Lycopene + Acceptor + 2 H2O (R04800, EC 1.3.99.26, 1.3.99.31). Catalysed by phytoene desaturase: crtI.
Acetyl-CoA <=> Acetoacetyl-CoA. 2 Acetyl-CoA <=> CoA + Acetoacetyl-CoA (R00238, EC 2.3.1.16, 2.3.1.9). Catalysed by acetyl-CoA C-acetyltransferase: phaA_1 (AMEJIAPC_01170), fadA_4 (AMEJIAPC_03786); acetyl-CoA acyltransferase: fadA_1, fadA5, fadA_2, fadA_3.
trans-Anhydromevalonate 5-phosphate <=> Isopentenyl phosphate. trans-Anhydromevalonate 5-phosphate <=> Isopentenyl phosphate + CO2 (R12895, EC 4.1.1.126). Catalysed by flavin prenyltransferase: ubiX.
2-Phosphoglycolate <=> Glycolate. 2-Phosphoglycolate + H2O <=> Glycolate + Orthophosphate (R01334, EC 3.1.3.18). Catalysed by phosphoglycolate phosphatase: mupP (AMEJIAPC_02653), gph (AMEJIAPC_03421).
Hydrogen peroxide <=> Oxygen. 2 Hydrogen peroxide <=> Oxygen + 2 H2O (R00009, EC 1.11.1.6). Catalysed by catalase: katE (AMEJIAPC_01441).
Glycine <=> L-Serine. 5,10-Methylenetetrahydrofolate + Glycine + H2O <=> Tetrahydrofolate + L-Serine (R00945, EC 2.1.2.1). Catalysed by glycine hydroxymethyltransferase: glyA2 (AMEJIAPC_01818).
Glycine <=> Ammonia. Glycine + Tetrahydrofolate + NAD+ <=> 5,10-Methylenetetrahydrofolate + Ammonia + CO2 + NADH + H+ (R01221, EC 1.4.1.27). Catalysed by glycine cleavage system P protein (glycine dehydrogenase) subunit 1: gcvPA (AMEJIAPC_00852); dihydrolipoyl dehydrogenase: lpd3_1 (AMEJIAPC_01756), lpd3_2 (AMEJIAPC_04006); glycine cleavage system T protein (aminomethyltransferase): gcvT (AMEJIAPC_00855); glycine cleavage system H protein: gcvH (AMEJIAPC_00854).
Demethylmenaquinol <=> Menaquinol. Demethylmenaquinol + S-Adenosyl-L-methionine <=> Menaquinol + S-Adenosyl-L-homocysteine (R09736, EC 2.1.1.163). Catalysed by demethylmenaquinone methyltransferase / 2-methoxy-6-polyprenyl-1,4-benzoquinol methylase: ubiE.
3,4-Dihydroxy-L-phenylalanine <=> 4,5-seco-Dopa. 3,4-Dihydroxy-L-phenylalanine + Oxygen <=> 4,5-seco-Dopa (R08836, EC 1.13.11.-). Catalysed by 4,5-DOPA dioxygenase extradiol: ygiD (AMEJIAPC_01083).
D-Mannose 6-phosphate <=> D-Mannose 1-phosphate (R01818, EC 5.4.2.8). Catalysed by phosphomannomutase / phosphoglucomutase: algC (AMEJIAPC_03071).
Glycine <=> 5-Aminolevulinate. Succinyl-CoA + Glycine <=> 5-Aminolevulinate + CoA + CO2 (R00830, EC 2.3.1.37). Catalysed by 5-aminolevulinate synthase: hemA (AMEJIAPC_01816).
Anthraniloyl-CoA <=> 2-Methylquinolin-4-ol. Anthraniloyl-CoA + 2 Malonyl-CoA <=> 2-Methylquinolin-4-ol + 3 CO2 + 3 CoA (R12049, EC 2.3.1.-). Catalysed by acyl carrier protein: acpP_1 (AMEJIAPC_02091).
Indoleglycerol phosphate <=> Indole. Indoleglycerol phosphate <=> Indole + D-Glyceraldehyde 3-phosphate (R02340, EC 4.2.1.20). Catalysed by tryptophan synthase alpha chain: trpA.
L-Methionine <=> S-Adenosyl-L-methionine. Orthophosphate + Diphosphate + S-Adenosyl-L-methionine <=> ATP + L-Methionine + H2O (R00177, EC 2.5.1.6). Catalysed by S-adenosylmethionine synthetase: metK_1 (AMEJIAPC_00267), metK_2 (AMEJIAPC_02964).
L-4-Hydroxyphenylglycine + L-Arginine + L-Serine <=> Nocardicin G. 5 ATP + 3 L-4-Hydroxyphenylglycine + L-Arginine + L-Serine + H2O <=> 5 AMP + 5 Diphosphate + Nocardicin G + L-4-Hydroxyphenylglycyl-L-arginine (R10880). Catalysed by MbtH protein: mbtH (AMEJIAPC_01957).
delta-Carotene <=> alpha-Carotene (R06962, EC 5.5.1.19). Catalysed by lycopene beta-cyclase: crtY.
Prephenate <=> Phenylpyruvate. Prephenate <=> Phenylpyruvate + H2O + CO2 (R01373, EC 4.2.1.51). Catalysed by prephenate dehydratase: pheA (AMEJIAPC_03392).
Phenylpyruvate <=> L-Phenylalanine. L-Phenylalanine + 2-Oxoglutarate <=> Phenylpyruvate + L-Glutamate (R00694, EC 2.6.1.9). Catalysed by histidinol-phosphate aminotransferase: hisC_2.
L-Arogenate <=> L-Tyrosine. L-Arogenate + NAD+ <=> L-Tyrosine + CO2 + NADH + H+ (R00732, EC 1.3.1.43). Catalysed by cyclohexadieny/prephenate dehydrogenase: tyrC (AMEJIAPC_01887).
L-Arogenate <=> L-Phenylalanine. L-Arogenate <=> L-Phenylalanine + H2O + CO2 (R00691, EC 4.2.1.51). Catalysed by prephenate dehydratase: pheA.
